RECON1 (zakandrewking/Theseus): Keratan sulfate degradation
Organism: Homo sapiens
75 reactions and 11 genes.

1. alpha-fucosidase, extracellular (FUCASE2e)
   H2O + keratan sulfate I → L-Fucose + keratan sulfate I, degradation product 1  (extracellular space)
   Genes: FUCA2

2. alpha-fucosidase, lysosomal (FUCASE2ly)
   H2O + keratan sulfate I → L-Fucose + keratan sulfate I, degradation product 1  (lysosome)
   Genes: FUCA1

3. glycosylasparaginase, lysosomal (GASNASE3ly)
   H2O + keratan sulfate I, degradation product 1 → protein-linked asparagine residue (N-glycosylation site) + keratan sulfate I, degradation product 2  (lysosome)
   Genes: AGA

4. endo-beta-N-acetylglucosaminidase, lysosomal (ENGASE3ly)
   H2O + keratan sulfate I, degradation product 2 → N-Acetyl-D-glucosamine + keratan sulfate I, degradation product 3  (lysosome)

5. sialidase, lysosomal (SIAASE2ly)
   H2O + keratan sulfate I, degradation product 3 → N-Acetylneuraminate + keratan sulfate I, degradation product 4  (lysosome)
   Genes: GALNS and GLB1 and NEU1 and CTSA

6. galactose-6-sulfate sulfatase, lysosomal (S6TASE10ly)
   H2O + keratan sulfate I, degradation product 4 ⇌ H+ + keratan sulfate I, degradation product 5 + Sulfate  (lysosome)
   Genes: GALNS and GLB1 and NEU1 and CTSA

7. beta-galactosidase, lysosomal (GALASE3ly)
   2 H2O + keratan sulfate I, degradation product 5 → 2 D-Galactose + keratan sulfate I, degradation product 6  (lysosome)
   Genes: (GALNS and GLB1 and NEU1 and CTSA) or (GLB1 and CTSA)

8. beta-N-acetylhexosaminidase A, lysosomal (NACHEXA9ly)
   3 H2O + keratan sulfate I, degradation product 6 → 2 N-Acetyl-D-glucosamine + H+ + keratan sulfate I, degradation product 8 + Sulfate  (lysosome)
   Genes: HEXA or (HEXA and HEXB)

9. beta-galactosidase, lysosomal (GALASE4ly)
   H2O + keratan sulfate I, degradation product 8 → D-Galactose + keratan sulfate I, degradation product 9  (lysosome)
   Genes: (GALNS and GLB1 and NEU1 and CTSA) or (GLB1 and CTSA)

10. beta-N-acetylhexosaminidase A, lysosomal (NACHEXA10ly)
   2 H2O + keratan sulfate I, degradation product 9 → N-Acetyl-D-glucosamine + H+ + keratan sulfate I, degradation product 11 + Sulfate  (lysosome)
   Genes: HEXA or (HEXA and HEXB)

11. beta-galactosidase, lysosomal (GALASE5ly)
   H2O + keratan sulfate I, degradation product 11 → D-Galactose + keratan sulfate I, degradation product 12  (lysosome)
   Genes: (GALNS and GLB1 and NEU1 and CTSA) or (GLB1 and CTSA)

12. beta-N-acetylhexosaminidase A, lysosomal (NACHEXA11ly)
   2 H2O + keratan sulfate I, degradation product 12 → N-Acetyl-D-glucosamine + H+ + keratan sulfate I, degradation product 14 + Sulfate  (lysosome)
   Genes: HEXA or (HEXA and HEXB)

13. beta-galactosidase, lysosomal (GALASE6ly)
   H2O + keratan sulfate I, degradation product 14 → D-Galactose + keratan sulfate I, degradation product 15  (lysosome)
   Genes: (GALNS and GLB1 and NEU1 and CTSA) or (GLB1 and CTSA)

14. beta-N-acetylhexosaminidase A, lysosomal (NACHEXA12ly)
   2 H2O + keratan sulfate I, degradation product 15 → N-Acetyl-D-glucosamine + H+ + keratan sulfate I, degradation product 17 + Sulfate  (lysosome)
   Genes: HEXA or (HEXA and HEXB)

15. beta-galactosidase, lysosomal (GALASE7ly)
   H2O + keratan sulfate I, degradation product 17 → D-Galactose + keratan sulfate I, degradation product 18  (lysosome)
   Genes: (GALNS and GLB1 and NEU1 and CTSA) or (GLB1 and CTSA)

16. beta-N-acetylhexosaminidase A, lysosomal (NACHEXA13ly)
   2 H2O + keratan sulfate I, degradation product 18 → N-Acetyl-D-glucosamine + H+ + keratan sulfate I, degradation product 20 + Sulfate  (lysosome)
   Genes: HEXA or (HEXA and HEXB)

17. beta-galactosidase, lysosomal (GALASE8ly)
   H2O + keratan sulfate I, degradation product 20 → D-Galactose + keratan sulfate I, degradation product 21  (lysosome)
   Genes: (GALNS and GLB1 and NEU1 and CTSA) or (GLB1 and CTSA)

18. beta-N-acetylhexosaminidase A, lysosomal (NACHEXA14ly)
   2 H2O + keratan sulfate I, degradation product 21 → N-Acetyl-D-glucosamine + H+ + keratan sulfate I, degradation product 23 + Sulfate  (lysosome)
   Genes: HEXA or (HEXA and HEXB)

19. beta-galactosidase, lysosomal (GALASE9ly)
   H2O + keratan sulfate I, degradation product 23 → D-Galactose + keratan sulfate I, degradation product 24  (lysosome)
   Genes: (GALNS and GLB1 and NEU1 and CTSA) or (GLB1 and CTSA)

20. beta-N-acetylhexosaminidase A, lysosomal (NACHEXA15ly)
   2 H2O + keratan sulfate I, degradation product 24 → N-Acetyl-D-glucosamine + H+ + keratan sulfate I, degradation product 26 + Sulfate  (lysosome)
   Genes: HEXA or (HEXA and HEXB)

21. beta-galactosidase, lysosomal (GALASE10ly)
   H2O + keratan sulfate I, degradation product 26 → D-Galactose + keratan sulfate I, degradation product 27  (lysosome)
   Genes: (GALNS and GLB1 and NEU1 and CTSA) or (GLB1 and CTSA)

22. beta-N-acetylhexosaminidase A, lysosomal (NACHEXA16ly)
   2 H2O + keratan sulfate I, degradation product 27 → N-Acetyl-D-glucosamine + H+ + keratan sulfate I, degradation product 29 + Sulfate  (lysosome)
   Genes: HEXA or (HEXA and HEXB)

23. beta-galactosidase, lysosomal (GALASE11ly)
   H2O + keratan sulfate I, degradation product 29 → D-Galactose + keratan sulfate I, degradation product 30  (lysosome)
   Genes: (GALNS and GLB1 and NEU1 and CTSA) or (GLB1 and CTSA)

24. beta-N-acetylhexosaminidase A, lysosomal (NACHEXA17ly)
   2 H2O + keratan sulfate I, degradation product 30 → N-Acetyl-D-glucosamine + H+ + keratan sulfate I, degradation product 32 + Sulfate  (lysosome)
   Genes: HEXA or (HEXA and HEXB)

25. beta-galactosidase, lysosomal (GALASE12ly)
   H2O + keratan sulfate I, degradation product 32 → D-Galactose + keratan sulfate I, degradation product 33  (lysosome)
   Genes: (GALNS and GLB1 and NEU1 and CTSA) or (GLB1 and CTSA)

26. beta-N-acetylhexosaminidase A, lysosomal (NACHEXA18ly)
   2 H2O + keratan sulfate I, degradation product 33 → N-Acetyl-D-glucosamine + H+ + keratan sulfate I, degradation product 35 + Sulfate  (lysosome)
   Genes: HEXA or (HEXA and HEXB)

27. beta-galactosidase, lysosomal (GALASE13ly)
   H2O + keratan sulfate I, degradation product 35 → D-Galactose + keratan sulfate I, degradation product 36  (lysosome)
   Genes: (GALNS and GLB1 and NEU1 and CTSA) or (GLB1 and CTSA)

28. beta-N-acetylhexosaminidase A, lysosomal (NACHEXA19ly)
   2 H2O + keratan sulfate I, degradation product 36 → N-Acetyl-D-glucosamine + H+ + keratan sulfate I, degradation product 38 + Sulfate  (lysosome)
   Genes: HEXA or (HEXA and HEXB)

29. beta-galactosidase, lysosomal (GALASE14ly)
   H2O + keratan sulfate I, degradation product 38 → D-Galactose + keratan sulfate I, degradation product 39  (lysosome)
   Genes: (GALNS and GLB1 and NEU1 and CTSA) or (GLB1 and CTSA)

30. beta-N-acetylhexosaminidase, lysosomal (NACHEX21ly)
   H2O + keratan sulfate I, degradation product 39 → N-Acetyl-D-glucosamine + keratan sulfate I, degradation product 40  (lysosome)
   Genes: HEXB or (HEXA and HEXB) or HEXA

31. beta-galactosidase, lysosomal (GALASE15ly)
   H2O + keratan sulfate I, degradation product 40 → D-Galactose + keratan sulfate I, degradation product 41  (lysosome)
   Genes: (GALNS and GLB1 and NEU1 and CTSA) or (GLB1 and CTSA)

32. beta-N-acetylhexosaminidase, lysosomal (NACHEX22ly)
   H2O + keratan sulfate I, degradation product 41 → N-Acetyl-D-glucosamine + (alpha-D-mannosyl)2-beta-D-mannosyl-N-acetylglucosamine  (lysosome)
   Genes: HEXB or HEXA or (HEXA and HEXB)

33. N-acetylglucosamine-6-sulfatase, lysosomal (S6TASE11ly)
   H2O + keratan sulfate I, degradation product 6 ⇌ H+ + keratan sulfate I, degradation product 7 + Sulfate  (lysosome)
   Genes: GNS

34. beta-N-acetylhexosaminidase, lysosomal (NACHEX10ly)
   2 H2O + keratan sulfate I, degradation product 7 → 2 N-Acetyl-D-glucosamine + keratan sulfate I, degradation product 8  (lysosome)
   Genes: HEXB or (HEXA and HEXB) or HEXA

35. N-acetylglucosamine-6-sulfatase, lysosomal (S6TASE12ly)
   H2O + keratan sulfate I, degradation product 9 ⇌ H+ + keratan sulfate I, degradation product 10 + Sulfate  (lysosome)
   Genes: GNS

36. beta-N-acetylhexosaminidase, lysosomal (NACHEX11ly)
   H2O + keratan sulfate I, degradation product 10 → N-Acetyl-D-glucosamine + keratan sulfate I, degradation product 11  (lysosome)
   Genes: HEXA or HEXB or (HEXA and HEXB)

37. N-acetylglucosamine-6-sulfatase, lysosomal (S6TASE13ly)
   H2O + keratan sulfate I, degradation product 12 ⇌ H+ + keratan sulfate I, degradation product 13 + Sulfate  (lysosome)
   Genes: GNS

38. beta-N-acetylhexosaminidase, lysosomal (NACHEX12ly)
   H2O + keratan sulfate I, degradation product 13 → N-Acetyl-D-glucosamine + keratan sulfate I, degradation product 14  (lysosome)
   Genes: HEXB or (HEXA and HEXB) or HEXA

39. N-acetylglucosamine-6-sulfatase, lysosomal (S6TASE14ly)
   H2O + keratan sulfate I, degradation product 15 ⇌ H+ + keratan sulfate I, degradation product 16 + Sulfate  (lysosome)
   Genes: GNS

40. beta-N-acetylhexosaminidase, lysosomal (NACHEX13ly)
   H2O + keratan sulfate I, degradation product 16 → N-Acetyl-D-glucosamine + keratan sulfate I, degradation product 17  (lysosome)
   Genes: HEXB or (HEXA and HEXB) or HEXA

41. N-acetylglucosamine-6-sulfatase, lysosomal (S6TASE15ly)
   H2O + keratan sulfate I, degradation product 18 ⇌ H+ + keratan sulfate I, degradation product 19 + Sulfate  (lysosome)
   Genes: GNS

42. beta-N-acetylhexosaminidase, lysosomal (NACHEX14ly)
   H2O + keratan sulfate I, degradation product 19 → N-Acetyl-D-glucosamine + keratan sulfate I, degradation product 20  (lysosome)
   Genes: (HEXA and HEXB) or HEXA or HEXB

43. N-acetylglucosamine-6-sulfatase, lysosomal (S6TASE16ly)
   H2O + keratan sulfate I, degradation product 21 ⇌ H+ + keratan sulfate I, degradation product 22 + Sulfate  (lysosome)
   Genes: GNS

44. beta-N-acetylhexosaminidase, lysosomal (NACHEX15ly)
   H2O + keratan sulfate I, degradation product 22 → N-Acetyl-D-glucosamine + keratan sulfate I, degradation product 23  (lysosome)
   Genes: (HEXA and HEXB) or HEXA or HEXB

45. N-acetylglucosamine-6-sulfatase, lysosomal (S6TASE17ly)
   H2O + keratan sulfate I, degradation product 24 ⇌ H+ + keratan sulfate I, degradation product 25 + Sulfate  (lysosome)
   Genes: GNS

46. beta-N-acetylhexosaminidase, lysosomal (NACHEX16ly)
   H2O + keratan sulfate I, degradation product 25 → N-Acetyl-D-glucosamine + keratan sulfate I, degradation product 26  (lysosome)
   Genes: (HEXA and HEXB) or HEXA or HEXB

47. N-acetylglucosamine-6-sulfatase, lysosomal (S6TASE18ly)
   H2O + keratan sulfate I, degradation product 27 ⇌ H+ + keratan sulfate I, degradation product 28 + Sulfate  (lysosome)
   Genes: GNS

48. beta-N-acetylhexosaminidase, lysosomal (NACHEX17ly)
   H2O + keratan sulfate I, degradation product 28 → N-Acetyl-D-glucosamine + keratan sulfate I, degradation product 29  (lysosome)
   Genes: HEXB or (HEXA and HEXB) or HEXA

49. N-acetylglucosamine-6-sulfatase, lysosomal (S6TASE19ly)
   H2O + keratan sulfate I, degradation product 30 ⇌ H+ + keratan sulfate I, degradation product 31 + Sulfate  (lysosome)
   Genes: GNS

50. beta-N-acetylhexosaminidase, lysosomal (NACHEX18ly)
   H2O + keratan sulfate I, degradation product 31 → N-Acetyl-D-glucosamine + keratan sulfate I, degradation product 32  (lysosome)
   Genes: HEXA or HEXB or (HEXA and HEXB)

51. N-acetylglucosamine-6-sulfatase, lysosomal (S6TASE20ly)
   H2O + keratan sulfate I, degradation product 33 ⇌ H+ + keratan sulfate I, degradation product 34 + Sulfate  (lysosome)
   Genes: GNS

52. beta-N-acetylhexosaminidase, lysosomal (NACHEX19ly)
   H2O + keratan sulfate I, degradation product 34 → N-Acetyl-D-glucosamine + keratan sulfate I, degradation product 35  (lysosome)
   Genes: HEXB or HEXA or (HEXA and HEXB)

53. N-acetylglucosamine-6-sulfatase, lysosomal (S6TASE21ly)
   H2O + keratan sulfate I, degradation product 36 ⇌ H+ + keratan sulfate I, degradation product 37 + Sulfate  (lysosome)
   Genes: GNS

54. beta-N-acetylhexosaminidase, lysosomal (NACHEX20ly)
   H2O + keratan sulfate I, degradation product 37 → N-Acetyl-D-glucosamine + keratan sulfate I, degradation product 38  (lysosome)
   Genes: (HEXA and HEXB) or HEXA or HEXB

55. galactose-6-sulfate sulfatase, lysosomal (S6TASE22ly)
   H2O + keratan sulfate II (core 2-linked), degradation product 1 ⇌ H+ + keratan sulfate II (core 2-linked), degradation product 2 + Sulfate  (lysosome)
   Genes: GALNS and GLB1 and NEU1 and CTSA

56. beta-galactosidase, lysosomal (GALASE16ly)
   2 H2O + keratan sulfate II (core 2-linked), degradation product 2 → 2 D-Galactose + keratan sulfate II (core 2-linked), degradation product 3  (lysosome)
   Genes: (GALNS and GLB1 and NEU1 and CTSA) or (GLB1 and CTSA)

57. beta-N-acetylhexosaminidase A, lysosomal (NACHEXA20ly)
   2 H2O + keratan sulfate II (core 2-linked), degradation product 3 → N-Acetyl-D-glucosamine + H+ + keratan sulfate II (core 2-linked), degradation product 5 + Sulfate  (lysosome)
   Genes: HEXA or (HEXA and HEXB)

58. beta-galactosidase, lysosomal (GALASE17ly)
   H2O + keratan sulfate II (core 2-linked), degradation product 5 → D-Galactose + keratan sulfate II (core 2-linked), degradation product 6  (lysosome)
   Genes: (GALNS and GLB1 and NEU1 and CTSA) or (GLB1 and CTSA)

59. beta-N-acetylhexosaminidase A, lysosomal (NACHEXA21ly)
   2 H2O + keratan sulfate II (core 2-linked), degradation product 6 → N-Acetyl-D-glucosamine + H+ + keratan sulfate II (core 2-linked), degradation product 8 + Sulfate  (lysosome)
   Genes: HEXA or (HEXA and HEXB)

60. beta-galactosidase, lysosomal (GALASE18ly)
   H2O + keratan sulfate II (core 2-linked), degradation product 8 → D-Galactose + keratan sulfate II (core 2-linked), degradation product 9  (lysosome)
   Genes: (GALNS and GLB1 and NEU1 and CTSA) or (GLB1 and CTSA)

61. beta-N-acetylhexosaminidase, lysosomal (NACHEX25ly)
   H2O + keratan sulfate II (core 2-linked), degradation product 9 → N-Acetyl-D-glucosamine + F1alpha  (lysosome)
   Genes: (HEXA and HEXB) or HEXB or HEXA

62. beta-galactosidase, lysosomal (GALASE19ly)
   F1alpha + H2O → Core 6 + D-Galactose  (lysosome)
   Genes: (GALNS and GLB1 and NEU1 and CTSA) or (GLB1 and CTSA)

63. N-acetylglucosaminidase, lysosomal (NAGLCAly)
   Core 6 + H2O → Tn antigen + N-Acetyl-D-glucosamine  (lysosome)

64. N-acetylgalactosaminidase, alpha- (NAGA2ly)
   Tn antigen + H+ + UDP → protein-linked serine or threonine residue (O-glycosylation site) + UDP-N-acetyl-D-galactosamine  (lysosome)
   Genes: NAGA

65. N-acetylglucosamine-6-sulfatase, lysosomal (S6TASE23ly)
   H2O + keratan sulfate II (core 2-linked), degradation product 3 ⇌ H+ + keratan sulfate II (core 2-linked), degradation product 4 + Sulfate  (lysosome)
   Genes: GNS

66. beta-N-acetylhexosaminidase, lysosomal (NACHEX23ly)
   H2O + keratan sulfate II (core 2-linked), degradation product 4 → N-Acetyl-D-glucosamine + keratan sulfate II (core 2-linked), degradation product 5  (lysosome)
   Genes: (HEXA and HEXB) or HEXB or HEXA

67. N-acetylglucosamine-6-sulfatase, lysosomal (S6TASE24ly)
   H2O + keratan sulfate II (core 2-linked), degradation product 6 ⇌ H+ + keratan sulfate II (core 2-linked), degradation product 7 + Sulfate  (lysosome)
   Genes: GNS

68. beta-N-acetylhexosaminidase, lysosomal (NACHEX24ly)
   H2O + keratan sulfate II (core 2-linked), degradation product 7 → N-Acetyl-D-glucosamine + keratan sulfate II (core 2-linked), degradation product 8  (lysosome)
   Genes: HEXB or (HEXA and HEXB) or HEXA

69. galactose-6-sulfate sulfatase, lysosomal (S6TASE25ly)
   H2O + keratan sulfate II (core 4-linked), degradation product 1 ⇌ H+ + keratan sulfate II (core 4-linked), degradation product 2 + Sulfate  (lysosome)
   Genes: GALNS and GLB1 and NEU1 and CTSA

70. beta-galactosidase, lysosomal (GALASE20ly)
   2 H2O + keratan sulfate II (core 4-linked), degradation product 2 → 2 D-Galactose + keratan sulfate II (core 4-linked), degradation product 3  (lysosome)
   Genes: (GALNS and GLB1 and NEU1 and CTSA) or (GLB1 and CTSA)

71. beta-N-acetylhexosaminidase A, lysosomal (NACHEXA22ly)
   3 H2O + keratan sulfate II (core 4-linked), degradation product 3 → 2 N-Acetyl-D-glucosamine + H+ + keratan sulfate II (core 2-linked), degradation product 5 + Sulfate  (lysosome)
   Genes: HEXA or (HEXA and HEXB)

72. N-acetylglucosamine-6-sulfatase, lysosomal (S6TASE26ly)
   H2O + keratan sulfate II (core 4-linked), degradation product 3 ⇌ H+ + keratan sulfate II (core 4-linked), degradation product 4 + Sulfate  (lysosome)
   Genes: GNS

73. beta-N-acetylhexosaminidase, lysosomal (NACHEX26ly)
   2 H2O + keratan sulfate II (core 4-linked), degradation product 4 → 2 N-Acetyl-D-glucosamine + keratan sulfate II (core 2-linked), degradation product 5  (lysosome)
   Genes: (HEXA and HEXB) or HEXB or HEXA

74. sialidase, lysosomal (SIAASE3ly)
   H2O + keratan sulfate II (core 2-linked) → N-Acetylneuraminate + keratan sulfate II (core 2-linked), degradation product 1  (lysosome)
   Genes: GALNS and GLB1 and NEU1 and CTSA

75. sialidase, lysosomal (SIAASE4ly)
   H2O + keratan sulfate II (core 4-linked) → N-Acetylneuraminate + keratan sulfate II (core 4-linked), degradation product 1  (lysosome)
   Genes: GALNS and GLB1 and NEU1 and CTSA

Genes: FUCA2, FUCA1, GALNS, GLB1, NEU1, CTSA, AGA, HEXB, HEXA, NAGA, GNS